One subsystem of Path2Models BMID000000141877, a genome-scale metabolic model of Streptomyces avermitilis (strain ATCC 31267 / DSM 46492 / JCM 5070 / NCIMB 12804 / NRRL 8165 / MA-4680): 31 reactions and 76 genes.
The model assigns no subsystems; reactions are grouped by the KEGG pathway of their KEGG reaction, so a group may be only a fragment of its pathway. Arrows are two-way because the pipeline did not curate directions.

1. 5-phosphoribosylamine:diphosphate phospho-alpha-D-ribosyltransferase (glutamate-amidating), EC 2.4.2.14
   H2O + L-glutamine zwitterion + 5-phosphoribosyl diphosphate <-> diphosphate(3-) + 5-phosphonato-D-ribosylaminium(1-) + L-glutamate  (intracellular)
   Genes: purF [SAV_4135] or MetaCyc_GJU1_4174_MONOMER

2. hydrogen-carbonate:L-glutamine amido-ligase (ADP-forming, carbamate-phosphorylating), EC 6.3.5.5
   H2O + 2 ATP + L-glutamine zwitterion + bicarbonate <-> 2 H(+) + carbamoyl phosphate(2-) + 2 ADP + L-glutamate + phosphate  (intracellular)
   Genes: carA [SAV_6866] or carB [SAV_6867] or MetaCyc_GJU1_6959_MONOMER or MetaCyc_GJU1_6960_MONOMER

3. carbamoyl-phosphate:L-aspartate carbamoyltransferase, EC 2.1.3.2
   H(+) + N-carbamoyl-L-aspartate(2-) + phosphate <-> carbamoyl phosphate(2-) + L-aspartate(1-)  (intracellular)
   Genes: SAVERM_RS35275 [SAV_6863] or MetaCyc_GJU1_6956_MONOMER

4. IMP:L-aspartate ligase (GDP-forming), EC 6.3.4.4
   H(+) + IMP(2-) + L-aspartate(1-) + GTP <-> 2 H(+) + GDP(2-) + N(6)-(1,2-dicarboxylatoethyl)-AMP(4-) + phosphate  (intracellular)
   Genes: SAVERM_RS23495 [SAV_4547] or MetaCyc_GJU1_4599_MONOMER

5. N6-(1,2-dicarboxyethyl)AMP AMP-lyase (fumarate-forming), EC 4.3.2.2
   AMP + fumarate(2-) <-> N(6)-(1,2-dicarboxylatoethyl)-AMP(4-)  (intracellular)
   Genes: purB [SAV_7077] or MetaCyc_GJU1_1920_MONOMER or MetaCyc_GJU1_7173_MONOMER

6. L-aspartate:L-glutamine amido-ligase (AMP-forming), EC 6.3.5.4
   H2O + ATP + L-glutamine zwitterion + L-aspartate(1-) <-> H(+) + diphosphate(3-) + AMP + L-asparagine zwitterion + L-glutamate  (intracellular)
   Genes: SAVERM_RS11525 [SAV_2197] or SAVERM_RS01745 [SAV_259] or SAVERM_RS29360 [SAV_5689] or gltB [SAV_6189] or SAVERM_RS31860 [SAV_6190] or SAVERM_RS32200 [SAV_6258] or MetaCyc_GJU1_259_MONOMER or MetaCyc_GJU1_5768_MONOMER

7. L-aspartate:ammonia ligase (AMP-forming), EC 6.3.1.1, 6.3.5.4
   H(+) + diphosphate(3-) + AMP + L-asparagine zwitterion <-> NH4(+) + ATP + L-aspartate(1-)  (intracellular)
   Genes: SAVERM_RS11525 [SAV_2197] or SAVERM_RS01745 [SAV_259] or SAVERM_RS29360 [SAV_5689] or MetaCyc_GJU1_259_MONOMER or MetaCyc_GJU1_5768_MONOMER

8. L-Aspartic acid:oxygen oxidoreductase (deaminating), EC 1.4.3.15, 1.4.3.16, 1.4.3.2
   H2O + dioxygen + L-aspartate(1-) <-> NH4(+) + hydrogen peroxide + oxaloacetate  (intracellular)
   Genes: SAVERM_RS24200 [SAV_4688]

9. L-Aspartate ammonia-lyase, EC 3.5.1.38, 4.3.1.1
   NH4(+) + fumarate(2-) <-> L-aspartate(1-)  (intracellular)
   Genes: aspA [SAV_1315] or MetaCyc_GJU1_1322_MONOMER

10. L-Citrulline:L-aspartate ligase (AMP-forming), EC 6.3.4.5
   H(+) + diphosphate(3-) + AMP + (N(omega)-L-arginino)succinate(1-) <-> L-citrulline zwitterion + ATP + L-aspartate(1-)  (intracellular)
   Genes: SAVERM_RS34805 [SAV_6778] or argG [SAV_801] or MetaCyc_GJU1_807_MONOMER or MetaCyc_GJU1_6864_MONOMER

11. L-Asparagine amidohydrolase, EC 3.5.1.1, 3.5.1.38, 3.5.5.4
   NH4(+) + L-aspartate(1-) <-> L-asparagine zwitterion + H2O  (intracellular)
   Genes: SAVERM_RS11525 [SAV_2197] or SAVERM_RS01745 [SAV_259] or SAVERM_RS29360 [SAV_5689] or MetaCyc_GJU1_1323_MONOMER or MetaCyc_GJU1_4055_MONOMER

12. L-alanine:oxaloacetate aminotransferase, EC 2.6.1.12
   pyruvate + L-aspartate(1-) <-> L-alanine zwitterion + oxaloacetate  (intracellular)
   Genes: SAVERM_RS10570 [SAV_2008] or ald [SAV_6507]

13. L-Alanine:2-oxoglutarate aminotransferase, EC 2.6.1.2
   pyruvate + L-glutamate <-> 2-oxoglutarate + L-alanine zwitterion  (intracellular)
   Genes: SAVERM_RS10570 [SAV_2008] or ald [SAV_6507] or MetaCyc_GJU1_2021_MONOMER or MetaCyc_GJU1_3309_MONOMER

14. L-Glutamate:NADP+ oxidoreductase (transaminating), EC 1.4.1.13
   H(+) + 2-oxoglutarate + L-glutamine zwitterion + NADPH <-> NADP(+) + 2 L-glutamate  (intracellular)
   Genes: gltB [SAV_6189] or SAVERM_RS31860 [SAV_6190] or SAVERM_RS32200 [SAV_6258] or SAVERM_RS08670 [SAV_1636] or SAVERM_RS26180 [SAV_5075] or SAVERM_RS11525 [SAV_2197] or SAVERM_RS01745 [SAV_259] or SAVERM_RS29360 [SAV_5689] or MetaCyc_GJU1_6269_MONOMER or MetaCyc_GJU1_6270_MONOMER

15. L-glutamate:NAD+ oxidoreductase (transaminating), EC 1.4.1.14
   H(+) + NADH(2-) + 2-oxoglutarate + L-glutamine zwitterion <-> NAD(+) + 2 L-glutamate  (intracellular)
   Genes: gltB [SAV_6189] or SAVERM_RS31860 [SAV_6190] or SAVERM_RS32200 [SAV_6258] or SAVERM_RS08670 [SAV_1636] or SAVERM_RS26180 [SAV_5075] or SAVERM_RS11525 [SAV_2197] or SAVERM_RS01745 [SAV_259] or SAVERM_RS29360 [SAV_5689]

16. L-glutamate:NAD+ oxidoreductase (deaminating), EC 1.4.1.2, 1.4.1.3, 1.4.1.4
   H2O + NAD(+) + L-glutamate <-> H(+) + NADH(2-) + NH4(+) + 2-oxoglutarate  (intracellular)
   Genes: SAVERM_RS26180 [SAV_5075] or SAVERM_RS08670 [SAV_1636] or gltB [SAV_6189] or SAVERM_RS31860 [SAV_6190] or SAVERM_RS32200 [SAV_6258] or MetaCyc_GJU1_1647_MONOMER or MetaCyc_GJU1_5139_MONOMER

17. L-Glutamate:NADP+ oxidoreductase (deaminating), EC 1.4.1.13, 1.4.1.2, 1.4.1.3, 1.4.1.4
   H2O + NADP(+) + L-glutamate <-> H(+) + NH4(+) + 2-oxoglutarate + NADPH  (intracellular)
   Genes: SAVERM_RS08670 [SAV_1636] or SAVERM_RS26180 [SAV_5075] or gltB [SAV_6189] or SAVERM_RS31860 [SAV_6190] or SAVERM_RS32200 [SAV_6258] or MetaCyc_GJU1_1647_MONOMER or MetaCyc_GJU1_6269_MONOMER or MetaCyc_GJU1_6270_MONOMER

18. 4-aminobutanoate:2-oxoglutarate aminotransferase, EC 2.6.1.19
   4-oxobutanoate + L-glutamate <-> 4-aminobutanoate + 2-oxoglutarate  (intracellular)
   Genes: gabT [SAV_2583] or SAVERM_RS36780 [SAV_7160] or MetaCyc_GJU1_2599_MONOMER

19. L-glutamate 1-carboxy-lyase (4-aminobutanoate-forming), EC 4.1.1.15, 4.1.1.19
   H(+) + L-glutamate <-> CO(2) + 4-aminobutanoate  (intracellular)
   Genes: gad [SAV_3601] or gad [SAV_4655] or MetaCyc_GJU1_3628_MONOMER or MetaCyc_GJU1_4709_MONOMER

20. 4-aminobutyrate transaminase (pyruvate dependent), EC 2.6.1.-, 2.6.1.96
   4-oxobutanoate + L-alanine zwitterion <-> 4-aminobutanoate + pyruvate  (intracellular)
   Genes: gabT [SAV_2583] or SAVERM_RS36780 [SAV_7160]

21. L-Alanine:NAD+ oxidoreductase (deaminating), EC 1.4.1.1
   H2O + L-alanine zwitterion + NAD(+) <-> H(+) + NADH(2-) + NH4(+) + pyruvate  (intracellular)
   Genes: ald [SAV_6507] or SAVERM_RS10570 [SAV_2008] or MetaCyc_GJU1_6591_MONOMER

22. Succinate-semialdehyde:NAD+ oxidoreductase, EC 1.2.1.16, 1.2.1.24
   2 H(+) + NADH(2-) + succinate(2-) <-> 4-oxobutanoate + H2O + NAD(+)  (intracellular)
   Genes: SAVERM_RS25870 [SAV_5016] or SAVERM_RS36645 [SAV_7134] or SAVERM_RS36770 [SAV_7159] or MetaCyc_GJU1_7255_MONOMER

23. (S)-1-pyrroline-5-carboxylate:NAD+ oxidoreductase, EC 1.5.1.-, 1.5.1.12
   2 H2O + (S)-1-pyrroline-5-carboxylate + NAD(+) <-> H(+) + NADH(2-) + L-glutamate  (intracellular)
   Genes: pruA [SAV_2723]

24. L-Glutamate:ammonia ligase (ADP-forming), EC 6.3.1.2
   H(+) + L-glutamine zwitterion + ADP + phosphate <-> NH4(+) + ATP + L-glutamate  (intracellular)
   Genes: SAVERM_RS30690 [SAV_5954] or glnII [SAV_5997] or glnA [SAV_6005] or SAVERM_RS34545 [SAV_6725] or SAVERM_RS07035 [SAV_1314] or MetaCyc_GJU1_199_MONOMER or MetaCyc_GJU1_6035_MONOMER or MetaCyc_GJU1_6078_MONOMER or MetaCyc_GJU1_6086_MONOMER or MetaCyc_GJU1_6811_MONOMER

25. L-Glutamine amidohydrolase, EC 1.4.1.13, 1.4.7.1, 3.5.1.2, 3.5.1.38, 4.3.3.6, 6.3.5.4, 6.3.5.5
   H2O + L-glutamine zwitterion <-> NH4(+) + L-glutamate  (intracellular)
   Genes: SAVERM_RS07035 [SAV_1314] or SAVERM_RS30690 [SAV_5954] or glnII [SAV_5997] or glnA [SAV_6005] or SAVERM_RS34545 [SAV_6725] or MetaCyc_GJU1_259_MONOMER or MetaCyc_GJU1_960_MONOMER or MetaCyc_GJU1_1239_MONOMER or MetaCyc_GJU1_5768_MONOMER or MetaCyc_GJU1_6269_MONOMER or MetaCyc_GJU1_6923_MONOMER or MetaCyc_GJU1_1321_MONOMER or MetaCyc_GJU1_6270_MONOMER or MetaCyc_GJU1_6959_MONOMER or MetaCyc_GJU1_6960_MONOMER

26. (S)-1-pyrroline-5-carboxylate:NADP+ oxidoreductase, EC 1.5.1.12
   2 H2O + (S)-1-pyrroline-5-carboxylate + NADP(+) <-> H(+) + NADPH + L-glutamate  (intracellular)
   Genes: pruA [SAV_2723] or MetaCyc_GJU1_2744_MONOMER

27. L-glutamine:D-fructose-6-phosphate isomerase (deaminating), EC 2.6.1.16
   L-glutamine zwitterion + beta-D-fructofuranose 6-phosphate(2-) <-> 2-ammonio-2-deoxy-D-glucopyranose 6-phosphate(1-) + L-glutamate  (intracellular)
   Genes: glmS [SAV_4963] or glmS [SAV_5265] or nagB [SAV_3018] or MetaCyc_GJU1_5024_MONOMER

28. L-Aspartate:2-oxoglutarate aminotransferase, EC 2.6.1.1
   oxaloacetate + L-glutamate <-> 2-oxoglutarate + L-aspartate(1-)  (intracellular)
   Genes: SAVERM_RS10570 [SAV_2008] or MetaCyc_GJU1_6480_MONOMER or MetaCyc_GJU1_4967_MONOMER

29. Succinate-semialdehyde:NADP+ oxidoreductase, EC 1.2.1.16, 1.2.1.79
   2 H(+) + succinate(2-) + NADPH <-> 4-oxobutanoate + H2O + NADP(+)  (intracellular)
   Genes: SAVERM_RS25870 [SAV_5016] or SAVERM_RS36645 [SAV_7134] or SAVERM_RS36770 [SAV_7159] or MetaCyc_GJU1_7255_MONOMER or MetaCyc_GJU1_5077_MONOMER or MetaCyc_GJU1_7230_MONOMER

30. L-Alanine:glyoxylate aminotransferase, EC 2.6.1.44
   pyruvate + glycine <-> L-alanine zwitterion + glyoxylate  (intracellular)
   Genes: SAVERM_RS10570 [SAV_2008] or ald [SAV_6507]

31. 2-(Nomega-L-arginino)succinate arginine-lyase (fumarate-forming), EC 4.3.2.1
   L-argininium(1+) + fumarate(2-) <-> (N(omega)-L-arginino)succinate(1-)  (intracellular)
   Genes: argH [SAV_6779] or MetaCyc_GJU1_6865_MONOMER

Subsystem: Alanine, aspartate and glutamate metabolism